Flavonoid biosynthesis in an organism or community that the file does not name
Subsystem of S2_minglc_871_04-11-2021 (andreas-wagner-uzh/community-assembly-2022), a genome-scale metabolic model of an organism or community that the file does not name. It holds 3 reactions.
The model file names no subsystems; reactions are grouped by the subsystem or pathway that their identifiers have in BiGG, VMH, KEGG or MetaCyc, so a group may be only a fragment of its pathway.

- NADPH + H+ + Fustin -> NADP + Fisetinin-3,4-diol in the cytosol. 5-deoxyleucocyanidin:NADP+ 4-oxidoreductase, no gene assigned.
- O2 + 2-Oxoglutarate + cis-3,4-Leucopelargonidin -> H2O + CO2 + Succinate + Aromadendrin in the cytosol. leucocyanidin,2-oxoglutarate:oxygen oxidoreductase, no gene assigned.
- NADPH + H+ + Garbanzol -> NADP + 5-Deoxyleucopelargonidin in the cytosol. 5-deoxyleucopelargonidin:NADP+ 4-oxidoreductase, no gene assigned.